Ubiquinone and other terpenoid-quinone biosynthesis in Cutibacterium acnes HL005PA4
Subsystem of AGORA2 Cutibacterium acnes HL005PA4, a genome-scale metabolic model of Cutibacterium acnes HL005PA4, version 2.01. It holds 20 reactions and 9 genes.

1. S-adenosylmethione:2-demthylmenaquinole methyltransferase (menaquinone 8), EC 2.1.1.163
   2-Demethylmenaquinol 8 + S-Adenosyl-L-methionine → S-Adenosyl-L-homocysteine + proton + Menaquinol 8  (cytosol)

2. S-adenosylmethione:2-demthylmenaquinone methyltransferase (menaquinone 8)
   2-Demethylmenaquinone 8 + S-Adenosyl-L-methionine ⇌ S-Adenosyl-L-homocysteine + proton + Menaquinone 8  (cytosol)
   Genes: 765099.3.149.peg

3. Chorismate pyruvate lyase, EC 4.1.3.40
   chorismate → 4-hydroxybenzoate + Pyruvate  (cytosol)

4. Hydroxybenzoate octaprenyltransferase, EC 2.5.1.39
   4-hydroxybenzoate + all-trans-Octaprenyl diphosphate → 3-Octaprenyl-4-hydroxybenzoate + Diphosphate  (cytosol)

5. Octaprenyl-hydroxybenzoate decarboxylase, EC 4.1.1.-
   3-Octaprenyl-4-hydroxybenzoate + proton → 2-Octaprenylphenol + Carbon dioxide  (cytosol)

6. 2-Octaprenylphenol hydroxylase (anaerobic)
   2-Octaprenylphenol + 2 ATP + 3 Water + Nicotinamide adenine dinucleotide → 2-Octaprenyl-6-hydroxyphenol + 2 ADP + 3 proton + Nicotinamide adenine dinucleotide - reduced + 2 hydrogenphosphate  (cytosol)

7. 2-octaprenyl-6-hydroxyphenol methylase, EC 2.1.1.222, 2.1.1.64
   2-Octaprenyl-6-hydroxyphenol + S-Adenosyl-L-methionine → 2-Octaprenyl-6-methoxyphenol + S-Adenosyl-L-homocysteine + proton  (cytosol)

8. 2-octaprenyl-6-methoxyphenol hydroxylase (anaerobic), EC 1.14.13.-
   2-Octaprenyl-6-methoxyphenol + 2 ATP + 3 Water + Nicotinamide adenine dinucleotide → 2-Octaprenyl-6-methoxy-1,4-benzoquinol + 2 ADP + 3 proton + Nicotinamide adenine dinucleotide - reduced + 2 hydrogenphosphate  (cytosol)

9. 2-Octaprenyl-6-methoxy-benzoquinol methylase, EC 2.1.1.201
   2-Octaprenyl-6-methoxy-1,4-benzoquinol + S-Adenosyl-L-methionine → 2-Octaprenyl-3-methyl-6-methoxy- 1,4-benzoquinol + S-Adenosyl-L-homocysteine + proton  (cytosol)

10. 2-Octaprenyl-3-methyl-6-methoxy-1,4-benzoquinol hydroxylase (anaerobic), EC 1.14.13.-
   2-Octaprenyl-3-methyl-6-methoxy- 1,4-benzoquinol + 2 ATP + 3 Water + Nicotinamide adenine dinucleotide → 2-Octaprenyl-3-methyl-5-hydroxy-6-methoxy-1,4-benzoquinol + 2 ADP + 3 proton + Nicotinamide adenine dinucleotide - reduced + 2 hydrogenphosphate  (cytosol)

11. 3-Dimethylubiquinonol 3-methyltransferase, EC 2.1.1.64
   2-Octaprenyl-3-methyl-5-hydroxy-6-methoxy-1,4-benzoquinol + S-Adenosyl-L-methionine → S-Adenosyl-L-homocysteine + proton + Ubiquinol-8  (cytosol)

12. isochorismate synthase, EC 5.4.99.6
   chorismate ⇌ Isochorismate  (cytosol)
   Genes: 765099.3.1440.peg

13. 2-succinyl-5-enolpyruvyl-6-hydroxy-3-cyclohexene-1-carboxylic-acid synthase, EC 2.2.1.9
   2-Oxoglutarate + proton + Isochorismate → 2-Succinyl-5-enolpyruvyl-6-hydroxy-3-cyclohexene-1-carboxylate + Carbon dioxide  (cytosol)
   Genes: 765099.3.1441.peg

14. 2-succinyl-6-hydroxy-2,4-cyclohexadiene-1-carboxylate synthase, EC 4.2.99.20
   2-Succinyl-5-enolpyruvyl-6-hydroxy-3-cyclohexene-1-carboxylate → 2-Succinyl-6-hydroxy-2,4-cyclohexadiene-1-carboxylate + Pyruvate  (cytosol)

15. O-succinylbenzoate-CoA synthase, EC 4.2.1.-
   2-Succinyl-6-hydroxy-2,4-cyclohexadiene-1-carboxylate → Water + o-Succinylbenzoate  (cytosol)
   Genes: 765099.3.1442.peg

16. o-succinylbenzoate-CoA ligase, EC 6.2.1.26
   ATP + Coenzyme A + o-Succinylbenzoate → AMP + Diphosphate + O-Succinylbenzoyl-CoA  (cytosol)
   Genes: 765099.3.1437.peg

17. 1,4-dihydroxy-2-naphthoyl-CoA synthase
   proton + O-Succinylbenzoyl-CoA → 1,4-Dihydroxy-2-naphthoyl-CoA + Water  (cytosol)
   Genes: HMPREF9597_RS04350

18. 1,4-dihydroxy-2-naphthoyl-CoA hydrolase
   1,4-Dihydroxy-2-naphthoyl-CoA + Water → Coenzyme A + 1,4-Dihydroxy-2-naphthoate + proton  (cytosol)
   Genes: 765099.3.1559.peg

19. 1,4-dihydroxy-2-naphthoate octaprenyltransferase
   1,4-Dihydroxy-2-naphthoate + all-trans-Octaprenyl diphosphate → 2-Demethylmenaquinone 8 + Carbon dioxide + proton + Diphosphate  (cytosol)
   Genes: 765099.3.141.peg

20. naphthoate synthase, EC 4.1.3.36
   O-Succinylbenzoyl-CoA → Coenzyme A + 1,4-Dihydroxy-2-naphthoate  (cytosol)
   Genes: 765099.3.1436.peg

Genes: 765099.3.149.peg, 765099.3.141.peg, HMPREF9597_RS04350, 765099.3.1440.peg, 765099.3.1559.peg, 765099.3.1436.peg, 765099.3.1441.peg, 765099.3.1437.peg, 765099.3.1442.peg